Propanoate metabolism in Prevotella nanceiensis DSM 19126
Subsystem of AGORA 1.03 Prevotella nanceiensis DSM 19126, a genome-scale metabolic model of Prevotella nanceiensis DSM 19126. It holds 8 reactions and 8 genes.

1. Acetoacetyl Coenzyme A:Acetate Coa-Transferase, EC 6.2.1.16
   acetoacetate + ATP + CoA -> Acetoacetyl-CoA + AMP + Diphosphate  (cytosol)
   Genes: unknown gene and (g.29667.CDS.2153 or g.29667.CDS.300)

2. 2-Methylisocitrate Dehydratase, EC 4.2.1.99
   (Z)-but-2-ene-1,2,3-tricarboxylate + H2O <-> (2S,3R)-3-hydroxybutane-1,2,3-tricarboxylate  (cytosol)
   Genes: g.29667.CDS.738

3. 3-Oxopropanoate:NADP+ oxidoreductase (decarboxylating, CoA-acetylating)
   CoA + 3-oxopropanoate + NADP+ <-> H+ + Malonyl-CoA + NADPH  (cytosol)
   Genes: g.29667.CDS.2203

4. Malonyl CoA pyruvate carboxytransferase
   Malonyl-CoA + pyruvate <-> Acetyl-CoA + Oxaloacetate  (cytosol)
   Genes: g.29667.CDS.289

5. S 2 Methyl 3 oxopropanoyl CoA pyruvate carboxyltransferase
   (S)-methylmalonyl-CoA(5-) + pyruvate <-> Oxaloacetate + Propanoyl-CoA  (cytosol)
   Genes: g.29667.CDS.289

6. Phosphate acetyltransferase, EC 2.3.1.222, 2.3.1.8
   phosphate + Propanoyl-CoA -> CoA + Propanoyl phosphate  (cytosol)
   Genes: g.29667.CDS.1807

7. Propionate kinase, EC 2.7.2.15
   ADP + Propanoyl phosphate <-> ATP + propionate  (cytosol)
   Genes: g.29667.CDS.1797

8. 2-Oxobutanoate formate lyase, EC 2.3.1, 2.3.1.54
   2-Oxobutanoate + CoA -> Formate + Propanoyl-CoA  (cytosol)
   Genes: g.29667.CDS.1314

Genes: g.29667.CDS.2153, g.29667.CDS.300, g.29667.CDS.289, g.29667.CDS.738, g.29667.CDS.2203, g.29667.CDS.1314, g.29667.CDS.1797, g.29667.CDS.1807